Glycine, serine and threonine metabolism in Lacticaseibacillus rhamnosus
Subsystem of Lactobacillus rhamnosus strain ASCC 3018 (Tjmoutinho/Lactobacillus), a genome-scale metabolic model of Lacticaseibacillus rhamnosus. It holds 20 reactions and 23 genes.
The model file names no subsystems; reactions are grouped by the subsystem or pathway that their identifiers have in BiGG, VMH, KEGG or MetaCyc, so a group may be only a fragment of its pathway.

1. ATP:L-aspartate 4-phosphotransferase, EC 2.7.2.4
   ATP + L-Aspartate <=> ADP + 4-Phospho-L-aspartate  (cytosol)
   Genes: 47715_._208_._peg_._1899 or 47715_._208_._peg_._2901

2. L-Aspartate-4-semialdehyde:NADP+ oxidoreductase (phosphorylating), EC 1.2.1.11
   NADPH + H+ + 4-Phospho-L-aspartate => NADP + Phosphate + L-Aspartate4-semialdehyde  (cytosol)
   Genes: 47715_._208_._peg_._2903 or 47715_._208_._peg_._2903

3. L-Homoserine:NAD+ oxidoreductase, EC 1.1.1.3
   NAD + L-Homoserine <=> NADH + H+ + L-Aspartate4-semialdehyde  (cytosol)
   Genes: 47715_._208_._peg_._1898 or 47715_._208_._peg_._1898

4. L-Homoserine:NADP+ oxidoreductase, EC 1.1.1.3
   NADP + L-Homoserine <=> NADPH + H+ + L-Aspartate4-semialdehyde  (cytosol)
   Genes: 47715_._208_._peg_._1898 or 47715_._208_._peg_._1898

5. ATP:(R)-glycerate 3-phosphotransferase, EC 2.7.1.31
   ATP + Glycerate <=> ADP + H+ + 3-Phosphoglycerate  (cytosol)
   Genes: 47715_._208_._peg_._368

6. 3-Phospho-D-glycerate:NAD+ 2-oxidoreductase, EC 1.1.1.95
   NAD + 3-Phosphoglycerate <=> NADH + H+ + 3-Phosphonooxypyruvate  (cytosol)
   Genes: 47715_._208_._peg_._2081 or 47715_._208_._peg_._2556 or 47715_._208_._peg_._974

7. D-Glycerate:NADP+ 2-oxidoreductase, EC 1.1.1.79, 1.1.1.81
   NADP + Glycerate <=> NADPH + H+ + Hydroxypyruvate  (cytosol)
   Genes: 47715_._208_._peg_._1066 or 47715_._208_._peg_._1066

8. D-Glycerate:NAD+ 2-oxidoreductase, EC 1.1.1.26, 1.1.1.29, 1.1.1.81
   NAD + Glycerate <=> NADH + H+ + Hydroxypyruvate  (cytosol)
   Genes: 47715_._208_._peg_._1066 or 47715_._208_._peg_._1066 or 47715_._208_._peg_._1066

9. ATP:L-homoserine O-phosphotransferase, EC 2.7.1.39
   ATP + L-Homoserine <=> ADP + H+ + O-Phospho-L-homoserine  (cytosol)
   Genes: 47715_._208_._peg_._1896

10. O-phospho-L-homoserine phosphate-lyase (adding water;L-threonine-forming), EC 4.2.3.1, 4.2.99.2
   H2O + O-Phospho-L-homoserine => Phosphate + L-Threonine  (cytosol)
   Genes: 47715_._208_._peg_._1897

11. rxn12191, EC 1.1.1.-, 1.1.1.1
   NADP + Choline <=> NADPH + H+ + Betaine aldehyde  (cytosol)
   Genes: 47715_._208_._peg_._1374 or 47715_._208_._peg_._327

12. choline dehydrogenase, EC 1.1.1.1
   NAD + Choline <=> NADH + H+ + Betaine aldehyde  (cytosol)
   Genes: 47715_._208_._peg_._1374 or 47715_._208_._peg_._327

13. L-cystathionine cysteine-lyase (deaminating; 2-oxobutanoate-forming), EC 4.4.1.1
   H2O + Cystathionine => NH3 + L-Cysteine + 2-Oxobutyrate  (cytosol)
   Genes: 47715_._208_._peg_._39

14. S-Adenosyl-L-methionine:glycine N-methyltransferase, EC 2.1.1.156, 2.1.1.162, 2.1.1.20
   S-Adenosyl-homocysteine + H+ + Sarcosine => S-Adenosyl-L-methionine + Glycine  (cytosol)

15. 5,10-Methylenetetrahydrofolate:glycine hydroxymethyltransferase, EC 2.1.2.1
   H2O + Glycine + 5-10-Methylenetetrahydrofolate <=> L-Serine + Tetrahydrofolate  (cytosol)
   Genes: 47715_._208_._peg_._2179 or 47715_._208_._peg_._2180

16. L-serine ammonia-lyase, EC 4.2.1.13, 4.3.1.17, 4.3.1.19
   L-Serine => NH3 + Pyruvate  (cytosol)
   Genes: 47715_._208_._peg_._2225 and 47715_._208_._peg_._2226

17. L-serine hydro-lyase [adding 1-C-(indol-3-yl)glycerol 3-phosphate; L-tryptophan and glyceraldehyde-3-phosphate-forming], EC 4.2.1.20
   L-Serine + Indoleglycerol phosphate => H2O + L-Tryptophan + Glyceraldehyde3-phosphate  (cytosol)
   Genes: 47715_._208_._peg_._2881 and 47715_._208_._peg_._2882

18. S-aminomethyldihydrolipoylprotein:(6S)-tetrahydrofolate aminomethyltransferase (ammonia-forming), EC 2.1.2.10
   Tetrahydrofolate + S-Aminomethyldihydrolipoylprotein => NH3 + 5-10-Methylenetetrahydrofolate + Dihydrolipolprotein  (cytosol)
   Genes: 47715_._208_._peg_._2199 or 47715_._208_._peg_._757

19. dihydrolipoylprotein:NAD+ oxidoreductase, EC 1.8.1.4
   NAD + Dihydrolipolprotein <=> NADH + H+ + Lipoylprotein  (cytosol)
   Genes: 47715_._208_._peg_._2199 or 47715_._208_._peg_._2199

20. L-Arginine:glycine amidinotransferase, EC 2.1.4.1
   Glycine + L-Arginine <=> Ornithine + Glycocyamine  (cytosol)
   Genes: 47715_._208_._peg_._958

Genes: 47715_._208_._peg_._2225, 47715_._208_._peg_._2226, 47715_._208_._peg_._2199, 47715_._208_._peg_._1899, 47715_._208_._peg_._2901, 47715_._208_._peg_._368, 47715_._208_._peg_._2179, 47715_._208_._peg_._2180, 47715_._208_._peg_._1898, 47715_._208_._peg_._2903, 47715_._208_._peg_._1066, 47715_._208_._peg_._1896, 47715_._208_._peg_._958, 47715_._208_._peg_._1374, 47715_._208_._peg_._327, 47715_._208_._peg_._1897, 47715_._208_._peg_._2081, 47715_._208_._peg_._2556, 47715_._208_._peg_._974, 47715_._208_._peg_._757, 47715_._208_._peg_._39, 47715_._208_._peg_._2881, 47715_._208_._peg_._2882